Tyrosine metabolism in Helicobacter pylori HP250BFiV
Subsystem of AGORA2 Helicobacter pylori HP250BFiV, a genome-scale metabolic model of Helicobacter pylori HP250BFiV, version 2.01. It holds 6 reactions and 9 genes.
Reactions are grouped by the subsystem they have in other AGORA2 strains.

1. 3, 4-Dihydroxyphenylethyleneglycol:NAD+ Oxidoreductase, EC 1.1.1.1
   3,4-Dihydroxymandelaldehyde + H+ + NADH <-> 3,4-Dihydroxyphenylethyleneglycol + NAD+  (cytoplasm)
   Genes: WP_025448456.1 or HMPREF1446_RS06575 or HMPREF1446_RS06385

2. Arogenate dehydrogenase (NAD+), EC 1.3.1.43
   L-Arogenate + NAD+ <-> CO2 + NADH + L-tyrosine  (cytoplasm)
   Genes: 1159074.3.225_24.peg

3. Tyrosine Transaminase, EC 2.6.1.1, 2.6.1.5, 2.6.1.57, 2.6.1.9
   2-Oxoglutarate + L-tyrosine <-> 3-(4-hydroxyphenyl)pyruvate + L-glutamate  (cytoplasm)
   Genes: 1159074.3.638_21.peg

4. 3-Maleylpyruvate cis-trans-isomerase
   Maleylpyruvate <-> 3-Fumarylpyruvate  (cytoplasm)
   Genes: WP_025448421.1 or WP_050557768.1

5. prephenate dehydrogenase, EC 1.3.1.12
   NAD+ + Prephenate -> 3-(4-hydroxyphenyl)pyruvate + CO2 + NADH  (cytoplasm)
   Genes: 1159074.3.225_24.peg

6. PrephenateNADP+ oxidoreductase(decarboxylating), EC 1.3.1.13
   NADP+ + Prephenate -> 3-(4-hydroxyphenyl)pyruvate + CO2 + NADPH  (cytoplasm)
   Genes: HMPREF1446_RS08510 or WP_001950281.1